Path2Models BMID000000140850: Terpenoid backbone biosynthesis
Organism: Sulfolobus islandicus (strain L.D.8.5 / Lassen #2)
14 reactions and 22 genes.
The model assigns no subsystems; reactions are grouped by the KEGG pathway of their KEGG reaction, so a group may be only a fragment of its pathway. Arrows are two-way because the pipeline did not curate directions.

1. acetyl-CoA:acetoacetyl-CoA C-acetyltransferase (thioester-hydrolysing, carboxymethyl-forming), EC 2.3.3.10, 4.1.3.5
   H(+) + CoA + (3S)-3-hydroxy-3-methylglutaryl-CoA(5-) <-> acetoacetyl-CoA(4-) + H2O + acetyl-CoA(4-)  (intracellular)
   Genes: LD85_1795

2. Acetyl-CoA:acetyl-CoA C-acetyltransferase, EC 2.3.1.16, 2.3.1.9
   CoA + acetoacetyl-CoA(4-) <-> 2 acetyl-CoA(4-)  (intracellular)
   Genes: LD85_0177 or LD85_0293 or LD85_0731 or LD85_0732 or LD85_1029 or LD85_2749 or LD85_3005

3. (R)-Mevalonate:NADP+ oxidoreductase (CoA acylating), EC 1.1.1.34
   2 H(+) + (3S)-3-hydroxy-3-methylglutaryl-CoA(5-) + 2 NADPH <-> CoA + (R)-mevalonate + 2 NADP(+)  (intracellular)
   Genes: LD85_1792 or MetaCyc_GHS5_1783_MONOMER

4. ATP:(R)-mevalonate 5-phosphotransferase, EC 2.7.1.36
   H(+) + (R)-5-phosphonatomevalonate(3-) + ADP <-> ATP + (R)-mevalonate  (intracellular)
   Genes: LD85_1979 or MetaCyc_GHS5_1977_MONOMER

5. (R)-Mevalonate:NAD+ oxidoreductase (CoA-acetylating), EC 1.1.1.88
   2 H(+) + 2 NADH(2-) + (3S)-3-hydroxy-3-methylglutaryl-CoA(5-) <-> CoA + (R)-mevalonate + 2 NAD(+)  (intracellular)
   Genes: LD85_1792 or MetaCyc_GHS5_1783_MONOMER

6. geranylgeranyl reductase, EC 1.3.1.83
   H(+) + Geranylgeranyl diphosphate + 3 NADPH <-> 3 NADP(+) + Phytyl diphosphate  (intracellular)
   Genes: MetaCyc_GHS5_156_MONOMER

7. Isopentenyl-diphosphate delta3-delta2-isomerase, EC 5.3.3.2
   Dimethylallyl diphosphate <-> Isopentenyl diphosphate  (intracellular)
   Genes: LD85_2324 or MetaCyc_GHS5_2336_MONOMER

8. ATP:(R)-5-diphosphomevalonate carboxy-lyase (adding ATP; isopentenyl-diphosphate-forming), EC 4.1.1.33
   H(+) + CO(2) + ADP + Isopentenyl diphosphate + phosphate <-> ATP + (R)-Mevalonate-5-diphosphate  (intracellular)
   Genes: LD85_2668 or MetaCyc_GHS5_2672_MONOMER

9. ATP:(R)-5-phosphomevalonate phosphotransferase, EC 2.7.4.2
   (R)-Mevalonate-5-diphosphate + ADP <-> H(+) + ATP + (R)-5-phosphonatomevalonate(3-)  (intracellular)
   Genes: LD85_2669

10. GPPSYN-RXN, EC 2.5.1.1, 2.5.1.10, 2.5.1.29
   Dimethylallyl diphosphate + Isopentenyl diphosphate <-> Geranyl diphosphate + diphosphate(3-)  (intracellular)
   Genes: LD85_2325

11. Geranyl-diphosphate:isopentenyl-diphosphate geranyltrans-transferase, EC 2.5.1.1, 2.5.1.10, 2.5.1.29
   Geranyl diphosphate + Isopentenyl diphosphate <-> diphosphate(3-) + Farnesyl diphosphate  (intracellular)
   Genes: LD85_2325

12. trans,trans-Farnesyl-diphosphate:isopentenyl-diphosphate farnesyltranstransferase, EC 2.5.1.29
   Farnesyl diphosphate + Isopentenyl diphosphate <-> diphosphate(3-) + Geranylgeranyl diphosphate  (intracellular)
   Genes: LD85_2325 or MetaCyc_GHS5_2337_MONOMER

13. geranylgeranyl-diphosphate:isopentenyl-diphosphate cistransferase (adding 7 isopentenyl units), EC 2.5.1.89
   H(+) + Geranylgeranyl diphosphate + 7 Isopentenyl diphosphate <-> 7 diphosphate(3-) + tritrans,heptacis-undecaprenyl diphosphate  (intracellular)
   Genes: LD85_2238

14. CTP: 2-C-Methyl-D-erythritol 4-phosphate cytidylyltransferase, EC 2.7.7.60
   H(+) + diphosphate(3-) + 4-CDP-2-C-methyl-D-erythritol(2-) <-> H(+) + 2-C-methyl-D-erythritol 4-phosphate(2-) + CTP(3-)  (intracellular)
   Genes: MetaCyc_GHS5_228_MONOMER

Genes: LD85_0177, LD85_0293, LD85_0731, LD85_0732, LD85_1029, LD85_2749, LD85_3005, LD85_1795, LD85_1979, MetaCyc_GHS5_1977_MONOMER, LD85_1792, MetaCyc_GHS5_1783_MONOMER, LD85_2324, MetaCyc_GHS5_2336_MONOMER, LD85_2668, MetaCyc_GHS5_2672_MONOMER, LD85_2669, LD85_2325, MetaCyc_GHS5_2337_MONOMER, LD85_2238, MetaCyc_GHS5_228_MONOMER, MetaCyc_GHS5_156_MONOMER